# Exopolysaccharide biosynthesis - Escherichia coli O18:K1:H7 IHE3034 (ExPEC)
KEGG pathway eih00543
Organism: Escherichia coli O18:K1:H7 IHE3034 (ExPEC) (Prokaryotes > Bacteria > Enterobacteria > Escherichia)
Genes are placed on KEGG's reference pathway by orthology. The organism may not use every step.
Class: Metabolism > Glycan biosynthesis and metabolism

## Genes
ECOK1_2275: capsular polysaccharide biosynthesis protein [K03606; EC 2.7.8.31]
wcaI (ECOK1_2278): colanic acid biosynthesis glycosyl transferase WcaI [K03208]
ECOK1_2282: putative colanic acid biosynthesis acetyltransferase wcaF [K03818; EC 2.3.1.-]
wcaE (ECOK1_2283): colanic acid biosynthesis glycosyl transferase WcaE [K13683; EC 2.4.-.-]
wcaC (ECOK1_2285): colanic acid biosynthesis glycosyl transferase WcaC [K13684; EC 2.4.-.-]
ECOK1_2286: putative colanic acid biosynthesis acetyltransferase wcaB [K03819; EC 2.3.1.-]
wcaA (ECOK1_2287): colanic acid biosynthesis glycosyl transferase WcaA [K25875]
wcaL (ECOK1_2272): colanic acid biosynthesis glycosyl transferase WcaL [K16703; EC 2.4.-.-]
wcaK (ECOK1_2273): colanic acid biosynthesis protein WcaK [K16710]
wecA (ECOK1_4230): undecaprenyl-phosphate alpha-N-acetylglucosaminyl 1-phosphatetransferase [K02851; EC 2.7.8.33, 2.7.8.35]
ECOK1_4241: glycosyl transferase, WecB/TagA/CpsF family [K02852; EC 2.4.1.180]
wecF (ECOK1_4239): TDP-Fuc4NAc:lipid II Fuc4Nac transferase [K12582; EC 2.4.1.325]
pgaC (ECOK1_1076): biofilm PGA synthesis N-glycosyltransferase PgaC [K11936; EC 2.4.1.-]
pgaD (ECOK1_1075): biofilm PGA synthesis protein PgaD [K11937]
cysE (ECOK1_4051): serine O-acetyltransferase [K00640; EC 2.3.1.30]
